One subsystem of B_longum_NCC2705 (cumbof/muODE), a genome-scale metabolic model of an organism or community that the file does not name: 18 reactions and 1 gene.

- H2O + O2 + Tryptamine -> NH3 + H2O2 + Indoleacetaldehyde in the cytosol. Tryptamine:oxygen oxidoreductase(deaminating)(flavin-containing) (EC 1.4.3.4), encoded by NC_004307_2_1499.
- H2O + O2 + Tyramine -> NH3 + H2O2 + 4-Hydroxyphenylacetaldehyde in the cytosol. Tyramine:oxygen oxidoreductase(deaminating)(flavin-containing) (EC 1.4.3.4), encoded by NC_004307_2_1499.
- H2O + O2 + Aminoacetone -> NH3 + H2O2 + 2-Oxopropanal in the cytosol. Aminoacetone:oxygen oxidoreductase(deaminating)(flavin-containing) (EC 1.4.3.4), encoded by NC_004307_2_1499.
- H2O + O2 + Arterenol -> NH3 + H2O2 + 3,4-Dihydroxymandelaldehyde in the cytosol. 4-[(1R)-2-Amino-1-hydroxyethyl]-1,2-benzenediol:oxygen oxidoreductase(deaminating)(flavin-containing) (EC 1.4.3.4), encoded by NC_004307_2_1499.
- H2O + O2 + Phenethylamine -> NH3 + H2O2 + alpha-Tolualdehyde in the cytosol. Phenethylamine:oxygen oxidoreductase (deaminating) (EC 1.4.3.4), encoded by NC_004307_2_1499.
- H2O + O2 + Serotonin -> NH3 + H2O2 + 5-Hydroxyindoleacetaldehyde in the cytosol. 5-Hydroxytryptamine:oxygen oxidoreductase(deaminating)(flavin-containing) (EC 1.4.3.4), encoded by NC_004307_2_1499.
- H2O + O2 + L-Adrenaline -> H2O2 + Methanamine + 3,4-Dihydroxymandelaldehyde in the cytosol. 4-[(1R)-1-Hydroxy-2-(methylamino)ethyl]-1,2-benzenediol:oxygen oxidoreductase(deaminating)(flavin-containing) (EC 1.4.3.4), encoded by NC_004307_2_1499.
- H2O + O2 + N-Acetylputrescine -> NH3 + H2O2 + N4-Acetylaminobutanal in the cytosol. N-Acetylputrescine:oxygen oxidoreductase(deaminating)(flavin-containing) (EC 1.4.3.4), encoded by NC_004307_2_1499.
- H2O + O2 + Dopamine -> NH3 + H2O2 + Protocatechuatealdehyde in the cytosol. 4-(2-Aminoethyl)-1,2-benzenediol:oxygen oxidoreductase(deaminating)(flavin-containing) (EC 1.4.3.4), encoded by NC_004307_2_1499.
- H2O + O2 + 3-Methylhistamine -> NH3 + H2O2 + Methylimidazoleacetaldehyde in the cytosol. N-Methylhistamine:oxygen oxidoreductase (deaminating) (copper-containing) (EC 1.4.3.4), encoded by NC_004307_2_1499.
- H2O + O2 + 3-Methoxytyramine -> NH3 + H2O2 + 3-Methoxy-4-hydroxyphenylacetaldehyde in the cytosol. 3-Methoxytyramine:oxygen oxidoreductase (deaminating) (copper-containing) (EC 1.4.3.4), encoded by NC_004307_2_1499.
- H2O + O2 + L-Normetanephrine -> NH3 + H2O2 + 3-Methoxy-4-hydroxyphenylglycolaldehyde in the cytosol. L-Normetanephrine:oxygen oxidoreductase (deaminating) (copper-containing) (EC 1.4.3.4), encoded by NC_004307_2_1499.
- H2O + O2 + L-Metanephrine -> H2O2 + Methanamine + 3-Methoxy-4-hydroxyphenylglycolaldehyde in the cytosol. L-Metanephrine:oxygen oxidoreductase (deaminating) (flavin-containing) (EC 1.4.3.4), encoded by NC_004307_2_1499.
- O2 + 3-Hydroxykynurenamine -> NH3 + H2O2 + Quinoline-4,8-diol in the cytosol. 3-Hydroxykynurenamine:oxygen oxidoreductase(deaminating)(flavin-containing) (EC 1.4.3.4), encoded by NC_004307_2_1499.
- O2 + 5-Hydroxykynurenamine -> NH3 + H2O2 + Quinoline-4,6-diol in the cytosol. 5-Hydroxykynurenamine:oxygen oxidoreductase(deaminating)(flavin-containing) (EC 1.4.3.4), encoded by NC_004307_2_1499.
- H2O + O2 + Didemethylcitalopram -> NH3 + H2O2 + Citalopram aldehyde in the cytosol. didemethylcitalopram:oxygen oxidoreductase(deaminating)(flavin-containing) (EC 1.4.3.4), encoded by NC_004307_2_1499.
- H2O + O2 + Citalopram -> H2O2 + Citalopram aldehyde + (CH3)2NH in the cytosol. Citalopram:oxygen oxidoreductase(deaminating)(flavin-containing) (EC 1.4.3.4), encoded by NC_004307_2_1499.
- H2O + O2 + Demethylcitalopram -> H2O2 + Methanamine + Citalopram aldehyde in the cytosol. Demethylcitalopram:oxygen oxidoreductase(deaminating)(flavin-containing) (EC 1.4.3.4), encoded by NC_004307_2_1499.

Subsystem: L-tryptophan degradation VI (via tryptamine)